SRR9205993.asm1 (Gibbons-Lab/2021_microbiome_course_data): Folate biosynthesis
Organism: an organism or community that the file does not name
6 reactions and 4 genes.
The model file names no subsystems; reactions are grouped by the subsystem or pathway that their identifiers have in BiGG, VMH, KEGG or MetaCyc, so a group may be only a fragment of its pathway.

reaction | equation | compartment | EC | gene rule | PMID
DACL | 4-aminobenzoate-glutamate + H2O + H+ <=> 4-Aminobenzoate + D-Glutamate | cytosol | - | k141_6_32 | -
DHPS: Dihydropteroate synthase | 2 Amino 4 hydroxy 6 hydroxymethyl 7 8 dihydropteridine + 4-Aminobenzoate => Dihydropteroate + H2O | cytosol | - | k141_25_35 | -
DHFOR: Dihydrofolate:NAD+ oxidoreductase | Folate + H+ + NADH => 7,8-Dihydrofolate + NAD+ | cytosol | 1.5.1.3 | k141_43_294 or k141_43_295 | -
DHNPA: Dihydroneopterin aldolase | Dihydroneopterin => 2 Amino 4 hydroxy 6 hydroxymethyl 7 8 dihydropteridine + Glycolaldehyde | cytosol | - | - | -
THFOR1: 5,6,7,8-Tetrahydrofolate:NAD+ oxidoreductase | Folate + 2 H+ + 2 NADH => 2 NAD+ + 5,6,7,8-Tetrahydrofolate | cytosol | 1.5.1.3 | k141_43_294 or k141_43_295 | -
THFOR2: 5,6,7,8-Tetrahydrofolate:NADP+ oxidoreductase | Folate + 2 H+ + 2 NADPH => 2 NADP+ + 5,6,7,8-Tetrahydrofolate | cytosol | 1.5.1.3 | k141_43_294 or k141_43_295 | -

Genes: k141_6_32, k141_43_294, k141_43_295, k141_25_35